1033740.3 (emmamglass/ProbioticsAndWomensHealth), a genome-scale metabolic model of Kurthia senegalensis: subsystems with one or two reactions
The model file names no subsystems; reactions are grouped by the subsystem or pathway that their identifiers have in BiGG, VMH, KEGG or MetaCyc, so a group may be only a fragment of its pathway.
Gene identifiers with a prefix, such as fsi:Flexsi_0525, appear to be sequence matches in KEGG and can belong to other species.

Ether lipid metabolism
- Plasmenylethanolamine + H2O ⇌ Aminoethanol + 2-Acyl-1-(1-alkenyl)-sn-glycero-3-phosphate + H+ in the cytosol. R07385 (EC 3.1.4.4), encoded by fsi:Flexsi_0525 or mah:MEALZ_1687 or brc:BCCGELA001_19185.

Aminoacyl-tRNA biosynthesis
- ATP + L-Glutamine + Glu-tRNA(Gln) + H2O ⇌ ADP + L-Glutamate + Gln-tRNA(Gln) + Phosphate + H+ in the cytosol. Glu-Trna(Gln):L-Glutamine Amido-Ligase(Adp-Forming) (EC 6.3.5.7), encoded by ere:EUBREC_1168 or kzo:NCTC404_01276 or kur:ASO14_410 or ert:EUR_22340 or kur:ASO14_411 or rst:ATY39_11920.
- Asn-tRNA(Asn) + ADP + Phosphate + L-Glutamate + 2 H+ ⇌ Asp-tRNA(Asn) + H2O + ATP + L-Glutamine in the cytosol. Asp-tRNA(Asn):L-glutamine amido-ligase (ADP-forming) (EC 6.3.5.6), encoded by ere:EUBREC_1168 or kzo:NCTC404_01276 or kur:ASO14_410 or ert:EUR_22340 or kur:ASO14_411 or rst:ATY39_11920.

Biosynthesis of unsaturated fatty acids
- 3-Oxostearoyl-CoA + NADPH + H+ ⇌ 3-Hydroxystearoyl-CoA + NADP in the cytosol. rxn07573 (EC 1.1.1.-), encoded by kur:ASO14_970 or lyg:C1N55_08525 or lyg:C1N55_06070 or spoa:EQM13_17665 or kur:ASO14_2086 or dwd:DSCW_59070.

molybdenum cofactor biosynthesis
- Molybdopterin + ATP ⇌ 5'-O-{[({[(5aR,8R,9aR)-2-amino-4-oxo-6-sulfanyl-7-sulfido-3,5,5a,8,9a,10-hexahydro-4H-pyrano[3,2-g]pteridin-8-yl]methoxy}phosphinato)oxy]phosphinato}adenosine + PPi in the cytosol. ATP:molybdopterin adenylyltransferase (EC 2.7.7.75), encoded by kur:ASO14_127.
- Molybdate + 5'-O-{[({[(5aR,8R,9aR)-2-amino-4-oxo-6-sulfanyl-7-sulfido-3,5,5a,8,9a,10-hexahydro-4H-pyrano[3,2-g]pteridin-8-yl]methoxy}phosphinato)oxy]phosphinato}adenosine + H+ ⇌ Mo-molybdopterin + H2O + AMP in the cytosol. Adenylyl-Molybdopterin:Molybdate Molybdate Transferase (Amp-Forming) (EC 2.10.1.1), encoded by iva:Isova_2221 or aai:AARI_04680 or lxl:KDY119_02433 or kzo:NCTC404_00981 or swo:Swol_0801 or dsa:Desal_3184.

Biosynthesis of siderophore group nonribosomal peptides
- Isochorismate + H2O ⇌ 2,3-Dihydroxy-2,3-dihydrobenzoate + Pyruvate in the cytosol. Isochorismate pyruvate-hydrolase (EC 3.3.2.1), encoded by bacw:QR42_18500 or bmur:ABE28_001165.
- NAD + 2,3-Dihydroxy-2,3-dihydrobenzoate → 2,3-Dihydroxybenzoate + NADH + H+ in the cytosol. (2S,3S)-2,3-dihydro-2,3-dihydroxybenzoate:NAD+ oxidoreductase (EC 1.3.1.28), encoded by bca:BCE_2398.

Naphthalene degradation
- (2-Naphthyl)methanol + NAD ⇌ 2-Naphthaldehyde + NADH + H+ in the cytosol. Alcohol:Nad+ Oxidoreductase (EC 1.1.1.1), encoded by nmk:CHR53_13115 or lros:LROSL1_0248.
- 1-Naphthalenemethanol + NAD ⇌ 1-Naphthaldehyde + NADH + H+ in the cytosol. 1-Hydroxymethylnaphthalene:Nad+ Oxidoreductase (EC 1.1.1.1), encoded by nmk:CHR53_13115 or lros:LROSL1_0248.

pyruvate fermentation to acetate and lactate I
- NAD + CoA + Pyruvate ⇌ NADH + CO2 + Acetyl-CoA in the cytosol. Pyruvate Dehydrogenase (EC 1.2.1.-, 1.2.1.M10, 1.2.4.1), encoded by rst:ATY39_01920 or sob:CSE16_03660 or bthv:CQJ30_02930 or bthv:CQJ30_02935 or kur:ASO14_2274 or kzo:NCTC404_00194 or bthv:CQJ30_02940 or gjf:M493_16670.

glycerol degradation V
- Glycerone + Phosphoenolpyruvate → Glycerone-phosphate + Pyruvate in the cytosol. Phosphoenolpyruvate:glycerone phosphotransferase (EC 2.7.1.121), encoded by amyc:CU254_31160 or arca:HC352_05765 or rlg:Rleg_1403.

Biosynthesis of ansamycins
- ribose-5-phosphate + Aminofructose 6-phosphate ⇌ Iminoerythrose 4-phosphate + Sedoheptulose7-phosphate in the cytosol. 1-deoxy-1-imino-D-erythrose 4-phosphate synthase (EC 2.2.1.1), encoded by kzo:NCTC404_01646 or apv:Apar_0129.

Carbon fixation in photosynthetic organisms
- D-fructose-6-phosphate + Glyceraldehyde3-phosphate ⇌ D-Erythrose4-phosphate + D-Xylulose5-phosphate in the cytosol. Transketolase, Putative (EC 2.2.1.1), encoded by kzo:NCTC404_01646 or apv:Apar_0129.
- Glycerone-phosphate + D-Erythrose4-phosphate ⇌ Sedoheptulose 1,7-bisphosphate in the cytosol. Sedoheptulose 1,7-Bisphosphate D-Glyceraldehyde-3-Phosphate-Lyase (EC 4.1.2.-, 4.1.2.13), encoded by rst:ATY39_16755.

Phenylpropanoid biosynthesis
- 5-Hydroxyferuloyl-CoA + S-Adenosyl-L-methionine ⇌ Sinapoyl-CoA + S-Adenosyl-homocysteine + H+ in the cytosol. S-Adenosyl-L-Methionine:Caffeoyl-Coa 3-O-Methyltransferase (EC 2.1.1.104), encoded by bce:BC4378.

Lipoic acid metabolism
- (R)-Lipoic acid + ATP → PPi + Lipoyl-AMP in the cytosol. ATP:lipoate adenylyltransferase (EC 2.7.7.63), encoded by chy:CHY_0495 or lba:Lebu_0546 or kzo:NCTC404_01457.
- Lipoyl-AMP + Apoprotein ⇌ Protein N6-(lipoyl)lysine + AMP + 2 H+ in the cytosol. rxn07585 (EC 2.7.7.63), encoded by chy:CHY_0495 or lba:Lebu_0546 or kzo:NCTC404_01457.

Butirosin and neomycin biosynthesis
- NADPH + FMN + H+ ⇌ NADP + FMNH2 in the cytosol. FMN reductase (EC 1.5.1.-, 1.5.1.29, 1.5.1.38), encoded by kur:ASO14_2685 or kzo:NCTC404_00567.

Isoflavonoid biosynthesis
- Vestitone + NADP ⇌ 2'-Hydroformononetin + NADPH + 2 H+ in the cytosol. 2',7-dihydroxy-4',5'-methylenedioxyisoflavone reductase (EC 1.3.1.45), encoded by halp:DOS48_04120.

enterobacterial common antigen biosynthesis
- UDP-N-acetylglucosamine + Undecaprenylphosphate ⇌ Undecaprenyl diphospho N-acetyl-glucosamine + UMP in the cytosol. Udp-N-Acetyl-D-Glucosamine:Undecaprenyl-Phosphate N-Acetyl-D-Glucosamine Phosphotransferase (EC 2.7.8.33), encoded by kur:ASO14_2437.

Sphingolipid metabolism
- Sulfatide + H2O ⇌ Sulfate + H+ + Cerebroside in the cytosol. Sulfatide sulfohydrolase (EC 3.1.6.1, 3.1.6.8), encoded by vir:X953_15095.
- Cerebroside + 5-acetamido-3,5-dideoxy-D-glycero-beta-D-galacto-non-2-ulopyranosonate ⇌ GM4 + H2O in the cytosol. Acylneuraminyl hydrolase (EC 3.2.1.18), encoded by roo:G5S37_06950.

Synthesis and degradation of ketone bodies
- HMG-CoA → Acetyl-CoA + Acetoacetate in the cytosol. Hydroxymethylglutaryl Coenzyme A Lyase (EC 4.1.3.4), encoded by rst:ATY39_04600.
- Acetoacetate + Succinyl-CoA ⇌ Succinate + Acetoacetyl-CoA in the cytosol. Succinyl-Coa:Acetoacetate Coa-Transferase (EC 2.8.3.5), encoded by acit:HPK19_12525 or bfv:C628_06315 or spae:E2C16_04510.

Steroid degradation
- 1,4-Androstadiene-3,17-dione + NADH + O2 + H+ → 9alpha-Hydroxyandrosta-1,4-diene-3,17-dione + H2O + NAD in the cytosol. Androsta-1,4-Diene-3,17-Dione,Nadh:Oxygen Oxidoreductase (9Alpha-Hydroxylating) (EC 1.14.13.142), encoded by mphl:MPHLCCUG_03747.
- Cholesterol + NAD ⇌ Cholestenone + NADH + H+ in the cytosol. Cholesterol:Nad+ 3-Oxidoreductase (EC 1.1.1.145, 5.3.3.1), encoded by myv:G155_22700.

cyanate degradation
- H+ + H2CO3 ⇌ H2O + CO2 in the cytosol. Carbonic acid hydro-lyase (EC 4.2.1.1), encoded by lpak:GDS87_20875 or ams:AMIS_65940.

superpathway of seleno-compound metabolism
- O-Acetyl-L-serine + Selenide ⇌ Selenocysteine + Acetate in the cytosol. O3-Acetyl-L-serine acetate-lyase (adding hydrogen sulfide) (EC 2.5.1.47), encoded by pfla:Pflav_073950 or kzo:NCTC404_00692.

Inositol phosphate metabolism
- Inositol 1-phosphate + H2O → L-Inositol + Phosphate in the cytosol. 1D-myo-Inositol 1-phosphate phosphohydrolase (EC 3.1.3.25), encoded by rst:ATY39_01980 or eat:EAT1b_2794.
- Inositol 4-phosphate + H2O → Phosphate + L-Inositol in the cytosol. 1D-myo-Inositol 4-phosphate phosphohydrolase (EC 3.1.3.25), encoded by rst:ATY39_01980 or eat:EAT1b_2794.

Streptomycin biosynthesis
- Inositol 3-phosphate + H2O → Phosphate + L-Inositol in the cytosol. Myo-Inositol-1(Or 4)-Monophosphatase (EC 3.1.3.25), encoded by rst:ATY39_01980 or eat:EAT1b_2794.
- D-Glucose + ATP ⇌ ADP + H+ + D-glucose-6-phosphate in the cytosol. Hexokinase (EC 2.7.1.1, 2.7.1.2), encoded by rdp:RD2015_3675 or pmeg:FNZ07_28655.

unsaturated, even numbered fatty acid beta-oxidation
- 3-Hydroxybutanoyl-CoA ⇌ H2O + Crotonyl-CoA in the cytosol. Atech2 (EC 4.2.1.119, 4.2.1.17, 4.2.1.55), encoded by dex:HWD60_13890.

Glycosphingolipid biosynthesis - ganglio series
- GM2 + H2O ⇌ N-Acetyl-beta-D-galactosamine + GM3 in the cytosol. N-Acetyl-D-galactosaminyl-(N-acetylneuraminyl)-D-galactosyl-D- glucosylceramide N-acetylhexosaminohydrolase (EC 3.2.1.52), encoded by gdj:Gdia_1396.

ribose phosphorylation
- Ribose ⇌ beta-D-Ribofuranose in the cytosol. D-Ribose Pyranase (EC 5.-.-.-, 5.4.99.-, 5.4.99.62), encoded by rst:ATY39_00835.

Monoterpenoid biosynthesis
- (+)-trans-Carveol + NAD ⇌ Carvol + NADH + H+ in the cytosol. (+)-trans-carveol: NAD+ oxidoreductase (EC 1.1.1.275), encoded by rer:RER_04360.

Lysine degradation
- 5-Oxopentanoate + H2O + NAD ⇌ Glutarate + NADH + 2 H+ in the cytosol. glutarate-semialdehyde:NAD+ oxidoreductase (EC 1.2.1.20), encoded by jeh:EJN90_10535.
- D-Lysine + 2-Oxo acid ⇌ 2-Oxo-6-aminocaproate + D-Amino acid in the cytosol. D-Lysine:2-oxocarboxylate aminotransferase (EC 2.6.1.21), encoded by kzo:NCTC404_02909.

Styrene degradation
- 3-Vinylcatechol + O2 → 2-Hydroxy-6-oxoocta-2,4,7-trienoate + H+ in the cytosol. rxn03704 (EC 1.13.11.2), encoded by ssil:SOLI23_15335 or kzo:NCTC404_00117 or kzo:NCTC404_01132.
- Acrylamide + H2O → Acrylate + NH3 in the cytosol. Acrylamidase (EC 3.5.1.4), encoded by lagg:B0E33_10030.

Taurine and hypotaurine metabolism
- ATP + Acetate ⇌ Acetylphosphate + ADP in the cytosol. Acetate Kinase (Ec:2.7.2.1) (EC 2.7.2.15), encoded by achr:C2U31_11105.

Tetracycline biosynthesis
- 6-Methylpretetramide + NADPH + O2 + H+ → 4-Hydroxy-6-methylpretetramide + H2O + NADP in the cytosol. 6-methylpretetramide,NADPH:oxygen oxidoreductase (4-hydroxylating) (EC 1.14.-.-, 1.14.13.232), encoded by kau:B6264_18485.

acetyl-CoA fermentation to butanoate II
- 3-Hydroxybutanoyl-CoA + NADP ⇌ NADPH + H+ + Acetoacetyl-CoA in the cytosol. (S)-3-Hydroxybutanoyl-CoA:NADP+ oxidoreductase (EC 1.1.1.157, 1.1.1.36), encoded by lyg:C1N55_19175.

Caprolactam degradation
- N-Cyclohexylformamide + H+ ⇌ Cyclohexyl isocyanide + H2O in the cytosol. N-cyclohexylformamide hydro-lyase (EC 4.2.1.103), encoded by pft:JBW_03146 or mdi:METDI1727.
- 2-Oxepanone + H2O → 6-Hydroxyhexanoate + H+ in the cytosol. epsilon-Caprolactone lactonohydrolase (EC 3.1.1.-, 3.1.1.17), encoded by lmoi:VV02_08280 or lmoi:VV02_16325.

Phosphonate and phosphinate metabolism
- Demethylphosphinothricin + Acetyl-CoA ⇌ N-Adpt + CoA + H+ in the cytosol. acetyl-CoA:demethylphosphinothricin N-acetyltransferase (EC 2.3.1.-, 2.3.1.183), encoded by saly:E8E00_06170.

C5-Branched dibasic acid metabolism
- Itaconate + ATP + CoA ⇌ Itaconyl-CoA + ADP + Phosphate in the cytosol. Itaconate--CoA ligase (ADP-forming) (EC 6.2.1.5), encoded by kur:ASO14_2165 or kur:ASO14_2164.

D-Arginine and D-ornithine metabolism
- D-Arginine + 2-Oxo acid ⇌ 2-Oxo-5-guanidinopentanoate + D-Amino acid in the cytosol. D-Arginine:2-oxoglutarate aminotransferase (EC 2.6.1.21), encoded by kzo:NCTC404_02909.
- D-Ornithine + 2-Oxo acid ⇌ 2-Oxo-5-aminovalerate + D-Amino acid in the cytosol. D-Ornithine:2-oxoglutarate aminotransferase (EC 2.6.1.21), encoded by kzo:NCTC404_02909.

Arachidonic acid metabolism
- 15(S)-HPETE + 2 GSH → Oxidized glutathione + 15(S)-HETE + H2O in the cytosol. Glutathione: 15-HPETE oxidoreductase (EC 1.11.1.9), encoded by jda:BW727_102023.
- 5(S)-HPETE + 2 GSH → 5-HETE + H2O + Oxidized glutathione in the cytosol. Glutathione: 5-HPETE oxidoreductase (EC 1.11.1.9), encoded by jda:BW727_102023.

Retinol metabolism
- Retinol + NAD ⇌ Retinal + NADH + H+ in the cytosol. Retinol Dehydrogenase (EC 1.1.1.1, 1.1.1.105), encoded by lros:LROSL1_0248.

superpathway of cytosolic glycolysis (plants), pyruvate dehydrogenase and TCA cycle
- NAD + CoA + 2-Oxoglutarate ⇌ NADH + CO2 + Succinyl-CoA in the cytosol. 2-Oxoglutarate dehydrogenase complex (EC 1.2.1.M9, 1.2.4.2, 1.8.1.4), encoded by kur:ASO14_2274 or kzo:NCTC404_01900 or rst:ATY39_07280.

Ethylbenzene degradation
- Benzoyl acetyl-CoA + CoA ⇌ Benzoyl-CoA + Acetyl-CoA in the cytosol. R05506 (EC 2.3.1.-, 2.3.1.16), encoded by kur:ASO14_670.

Steroid biosynthesis
- 2 Farnesyldiphosphate → PPi + H+ + Presqualene diphosphate in the cytosol. Farnesyl-diphosphate:farnesyl-diphosphate farnesyltransferase (EC 2.5.1.-, 2.5.1.103, 2.5.1.21), encoded by kur:ASO14_1907.
- Presqualene diphosphate + NADPH → Supraene + NADP + PPi in the cytosol. SQS (EC 1.3.1.96, 2.5.1.21), encoded by kur:ASO14_1907.

superpathway of ergosterol biosynthesis I
- NADPH + 2 Farnesyldiphosphate → NADP + 2 PPi + H+ + Supraene in the cytosol. Farnesyl-diphosphate farnesyltransferase (EC 2.5.1.21), encoded by kur:ASO14_1907.

N-Glycan biosynthesis
- Dolichyl phosphate + H+ + GDP-mannose ⇌ Dolichyl phosphate D-mannose + GDP in the cytosol. GDPmannose:dolichyl-phosphate O-beta-D-mannosyltransferase (EC 2.4.1.83), encoded by mvc:MSVAZ_1562 or mag:amb1082.

beta-alanine biosynthesis II
- ATP + CoA + Propionate → PPi + AMP + H+ + Propionyl-CoA in the cytosol. Propionate--Coa Ligase (EC 6.2.1.1, 6.2.1.17), encoded by rst:ATY39_09170.

superpathway of (Kdo)2-lipid A biosynthesis
- D-Ribulose5-phosphate ⇌ D-Arabinose5-phosphate in the cytosol. D-Arabinose-5-Phosphate Aldose-Ketose-Isomerase (EC 5.3.1.13), encoded by mca:MCA0746.

sulfide oxidation III (persulfide dioxygenase)
- S-Sulfanylglutathione + H2O + O2 → GSH + H+ + Sulfite in the cytosol. S-sulfanylglutathione:oxygen oxidoreductase (EC 1.13.11.18), encoded by bfn:OI25_8246.

Penicillin and cephalosporin biosynthesis
- Cephalosporin C + H2O ⇌ Deacetylcephalosporin C + Acetate + H+ in the cytosol. Cephalosporin-C acetylhdrolase (EC 3.1.1.41), encoded by hsc:HVS_10845.

L-methionine biosynthesis IV (archaea)
- 2 Reduced-ferredoxins + 3 H+ + H2S + L-Aspartate4-semialdehyde ⇌ 2 Oxidized-ferredoxins + H2O + Homocysteine in the cytosol. rxn41427_c (EC 2.8.1.m), no gene assigned.

iron reduction and absorption
- 2 Fe2+ [extracellular] ⇌ 2 Fe2+ [cytosol]. RXN-9458.ce, no gene assigned.

L-lysine biosynthesis I
- Pyruvate + L-Aspartate4-semialdehyde → Dihydrodipicolinate + 2 H2O + H+ in the cytosol. L-Aspartate-4-Semialdehyde Hydro-Lyase (Adding Pyruvate And Cyclizing) (EC 4.2.1.52), no gene assigned.

sucrose degradation II (sucrose synthase)
- UDP-glucose + FRUCTOSE ⇌ UDP + Sucrose in the cytosol. Sucrose-Udp Glucosyltransferase (EC 2.4.1.13), no gene assigned.

nitrogen fixation I (ferredoxin)
- 16 H2O + 16 ATP + N2 + 8 Reduced-ferredoxins ⇌ 16 ADP + 16 Phosphate + 2 NH3 + 6 H+ + H2 + 8 Oxidized-ferredoxins in the cytosol. NITROGENASE-RXN (EC 1.18.6.1), no gene assigned.

pyoverdine I biosynthesis
- 2 N5-formyl-N5-hydroxy-L-ornithine + 11 ATP + L-Glutamate + L-Lysine + L-Arginine + 2 L-Serine + L-Tyrosine + 2 L-Threonine + L-2,4-Diaminobutyrate ⇌ ferribactin + H2O + 11 PPi + 11 AMP + 22 H+ in the cytosol. rxn42091_c, no gene assigned.
- 2 N5-formyl-N5-hydroxy-L-ornithine + L-Glutamate + L-Lysine + L-Arginine + 2 L-Serine + L-Tyrosine + 2 L-Threonine + L-2,4-Diaminobutyrate ⇌ ferribactin + 12 H2O in the cytosol. RXN-11126, no gene assigned.

1,3-propanediol biosynthesis (engineered)
- D-Glucose [extracellular] + H+ [extracellular] ⇌ D-Glucose [cytosol] + H+ [cytosol]. D-glucose transport in via proton symport, no gene assigned.

hydrogen production I
- NAD + 2 H2 + 2 Oxidized-ferredoxins ⇌ NADH + 3 H+ + 2 Reduced-ferredoxins in the cytosol. bifurcating [FeFe] hydrogenase (EC 1.12.1.4), no gene assigned.